One subsystem of bin.5.permissive (franciscozorrilla/metaGEM), a genome-scale metabolic model of an organism or community that the file does not name: 4 reactions and 2 genes.
The model file names no subsystems; reactions are grouped by the subsystem or pathway that their identifiers have in BiGG, VMH, KEGG or MetaCyc, so a group may be only a fragment of its pathway.

reaction | equation | compartment | EC | gene rule | PMID
Formimidoylglutamase | H+ + H2O + N-Formimidoyl-L-glutamate -> L-Glutamate + Formamide | cytosol | 3.5.3.8 | - | -
Histidase r | L-Histidine -> Ammonium + Urocanate | cytosol | 4.3.1.3 | - | -
Urocanase | H2O + Urocanate -> 4-Imidazolone-5-propanoate | cytosol | 4.2.1.49 | NODE_147_length_3811_cov_2_561768 | -
Phosphoribosylpyrophosphate synthetase | ATP + Alpha-D-Ribose 5-phosphate <-> AMP + H+ + 5-Phospho-alpha-D-ribose 1-diphosphate | cytosol | 2.7.6.1 | NODE_91_length_5190_cov_3_017527 | -

Subsystem: Histidine metabolism